Squalene and cholesterol synthesis in Lactobacillus delbrueckii subsp bulgaricus ATCC 11842
Subsystem of AGORA2 Lactobacillus delbrueckii subsp bulgaricus ATCC 11842, a genome-scale metabolic model of Lactobacillus delbrueckii subsp bulgaricus ATCC 11842, version 2.01. It holds 5 reactions and 5 genes.
Reactions are grouped by the subsystem they have in other AGORA2 strains.

1. Hydroxymethylglutaryl CoA synthase, EC 2.3.3.10
   CoA + H+ + Hydroxymethylglutaryl-CoA ⇌ Acetoacetyl-CoA + Acetyl-CoA + H2O  (cytoplasm)
   Genes: 390333.10.peg.826
   MetaNetX MNXR100660

2. Mevalonate Kinase (ATP) Cytosol
   ATP + (R)-mevalonate → (R)-5-phosphonatomevalonate(3-) + ADP + H+  (cytoplasm)
   Genes: 390333.10.peg.919
   MetaNetX MNXR3507

3. Phosphomevalonate Kinase, Cytosol
   (R)-5-phosphonatomevalonate(3-) + ATP → (R)-5-Diphosphomevalonate + ADP  (cytoplasm)
   Genes: 390333.10.peg.917
   MetaNetX MNXR69766

4. Diphosphomevalonate Decarboxylase, Cytosol
   (R)-5-Diphosphomevalonate + ATP → ADP + CO2 + Isopentenyl diphosphate + phosphate  (cytoplasm)
   Genes: 390333.10.peg.918
   MetaNetX MNXR68753

5. Isopentenyl-Diphosphate D-Isomerase, EC 5.3.3.2
   Isopentenyl diphosphate ⇌ Dimethylallyl diphosphate  (cytoplasm)
   Genes: 390333.10.peg.916
   Rhea 23287; KEGG R01123; MetaNetX MNXR100796

Genes: 390333.10.peg.918, 390333.10.peg.826, 390333.10.peg.916, 390333.10.peg.919, 390333.10.peg.917